blankName (saracardoso/Metabolic_Models): Prostaglandin biosynthesis
Organism: Homo sapiens
61 reactions and 39 genes.

reaction | equation | compartment | EC | gene rule | PMID
MAR01305 | arachidonate + 2 O2 => prostaglandin G2 | endoplasmic reticulum | 1.14.99.1 | PTGS2 or PTGS1 | 4521806, 4776443 Closed in the default model.
MAR01307 | 2 H+ + prostaglandin G2 => H2O + prostaglandin H2 | endoplasmic reticulum | 1.14.99.1 | PTGS2 or PTGS1 | 4514999 Closed in the default model.
MAR01308 | prostaglandin H2 => prostaglandin I2 | endoplasmic reticulum | 5.3.99.4 | PTGIS | 15115769 Closed in the default model.
MAR01313 | prostaglandin H2 => thromboxane A2 | endoplasmic reticulum | 5.3.99.5 | TBXAS1 | 7925341, 11465543 Closed in the default model.
MAR01315 | H2O + thromboxane A2 => thromboxane B2 | endoplasmic reticulum | - | - | - Closed in the default model.
MAR01310 | 6-oxo-prostaglandin F1alpha => H2O + prostaglandin I2 | endoplasmic reticulum | - | - | 10534257 Closed in the default model.
MAR01317: NAD Dependent 11-Hydroxythromboxane B2 Dehydrogenase | 11-dehydro-thromboxane B2 + H+ + NADH <=> NAD+ + thromboxane B2 | cytosol | - | - | -
MAR01319 | 6-oxo-prostaglandin E1 + H+ + NADH <=> 6-oxo-prostaglandin F1alpha + NAD+ | cytosol | - | - | -
MAR01318 | 6-oxo-prostaglandin F1alpha => H2O + prostaglandin I2 | cytosol | - | - | - Closed in the default model.
MAR01320 | 6-oxo-prostaglandin F1alpha + 2 H+ + 2 NADH <=> H2O + 2 NAD+ + prostaglandin F1alpha | cytosol | - | - | -
MAR01321 | H2O + prostaglandin A2 <=> prostaglandin E2 | cytosol | 4.2.1.- | RPP14 or SCARF2 | 10200320, 234423
MAR01324 | H2O + prostaglandin B2 <=> prostaglandin E2 | cytosol | - | - | 11447235
MAR01341 | H2O + prostaglandin-PGE2-glyceryl ester <=> glycerol + H+ + prostaglandin E2 | cytosol | 3.1.-.- | - | 11447235
MAR01342 | H2O + prostaglandin-PGE2-1-glyceryl ester <=> glycerol + H+ + prostaglandin E2 | cytosol | 3.1.-.- | - | 11447235
MAR01343 | H2O + prostaglandin-PGE2-3-glyceryl ester <=> glycerol + H+ + prostaglandin E2 | cytosol | 3.1.-.- | - | 11447235
MAR01347 | 2-arachidonoylglycerol + H2O <=> arachidonate + glycerol + H+ | cytosol | 3.5.1.99 | FAAH | 12023533, 11585048
MAR01346 | arachidonate + ethanolamine => anandamide + H2O | cytosol | 3.5.1.99 | FAAH | 11585048, 12023533, 12060782, 11585048
MAR01364 | arachidonate + O2- => 12-peroxy-(5Z,8Z,10E,14Z)-eicosatetraenoate + H+ | cytosol | - | - | 2123555 Closed in the default model.
MAR01365 | 12-peroxy-(5Z,8Z,10E,14Z)-eicosatetraenoate + ascorbate + O2 => 11,15-cyclo-12,14-cycloperoxy-8-hydroperoxy-(5Z,9E)-eicosadienoate + monodehydroascorbate | cytosol | - | - | 2123555
MAR01366 | 11,15-cyclo-12,14-cycloperoxy-8-hydroperoxy-(5Z,9E)-eicosadienoate + 4 H+ <=> 11,15-cyclo-8,12,14-trihydroxy-(5Z,9E)-eicosadienoic acid + H2O | cytosol | - | - | 2123555
MAR01322 | prostaglandin A2 => prostaglandin C2 | cytosol | 5.3.-.- | - | 234423 Closed in the default model.
MAR01323 | prostaglandin B2 => prostaglandin C2 | cytosol | 5.3.3.9 | - | 234423 Closed in the default model.
MAR01328 | 15-keto-prostaglandin F2alpha + H+ + NADH <=> NAD+ + prostaglandin F2alpha | cytosol | - | - | -
MAR01325 | NAD+ + prostaglandin F2alpha => H+ + NADH + prostaglandin H2 | cytosol | 1.1.1.188 | AKR1C3 | -
MAR01312 | prostaglandin H2 => prostaglandin E2 | cytosol | 5.3.99.3 | PTGES3 or PTGES2 or PTGES | 10922363 Closed in the default model.
MAR01330 | prostaglandin H2 => prostaglandin D2 | cytosol | 5.3.99.2 | PTGDS or HPGDS | - Closed in the default model.
MAR01329 | H+ + NADPH + prostaglandin D2 <=> NADP+ + prostaglandin F2alpha | cytosol | 1.1.1.188 | AKR1C3 | -
MAR01326 | NADP+ + prostaglandin F2alpha => H+ + NADPH + prostaglandin H2 | cytosol | 1.1.1.188 | AKR1C3 | 12543809, 7948008
MAR01339 | 12(S)-HHT + H+ + malonic-dialdehyde <=> prostaglandin H2 | cytosol | 5.3.99.5 | TBXAS1 | 6812567, 6440597, 11097184, 6440597
MAR01327 | NADP+ + prostaglandin F2alpha => H+ + NADPH + prostaglandin E2 | cytosol | 1.1.1.184, 1.1.1.189 | DHRS4 or CBR1 or CBR3 or AKR1C3 | - Closed in the default model.
MAR01336 | 15-dehydro-prostaglandin D2 + H+ + NADPH <=> NADP+ + prostaglandin D2 | cytosol | - | - | -
MAR01338 | 15-deoxy-delta-12,14-PGD2 + H2O <=> prostaglandin D2 | cytosol | - | - | -
MAR01383 | 9-deoxy-delta12-PGD2 + H2O <=> 2 H+ + prostaglandin D2 | cytosol | - | - | 9755286
MAR01333 | H2O + prostaglandin J2 <=> prostaglandin D2 | endoplasmic reticulum | - | - | 9755286, 10200320, 10200320, 11786541, 8521498, 8521498, 11786541
MAR01334 | 15-deoxy-PGD2 + H2O => prostaglandin D2 | cytosol | - | - | 8521498, 11786541 Closed in the default model.
MAR01335 | delta-12-prostaglandin J2 + H2O => prostaglandin D2 | endoplasmic reticulum | - | - | 9755286 Closed in the default model.
MAR01337 | 13,14-dihydro-15-keto-PGD2 <=> 15-dehydro-prostaglandin D2 + 2 H+ | cytosol | - | - | -
MAR01344 | 15-oxo-prostaglandin E2-glyceryl ester + H+ + NADPH <=> NADP+ + prostaglandin-PGE2-glyceryl ester | cytosol | 1.1.1.141 | HPGD | -
MAR01345 | H2O + prostaglandin-PGB2-glyceryl ester <=> prostaglandin-PGE2-glyceryl ester | cytosol | - | - | 11447235
MAR01350 | 2-arachidonoylglycerol + O2 => 12-hydroperoxyeicosatetraenoate-glyceryl-ester | cytosol | 1.14.99.1 | PTGS2 or PTGS1 | 12244105
MAR01370 | GSH + prostaglandin A2 <=> S-(PGA2)-glutathione | cytosol | 2.5.1.18 | MGST1 or GSTO2 or GSTP1 or MGST2 or GSTT2 or GSTZ1 or GSTT2B or GSTM1 or GSTM5 or GSTM3 or MGST3 or PTGES or GSTO1 or HPGDS or GSTM4 or GSTA4 or GSTA3 or GSTA5 or GSTK1 or GSTM2 or GSTA1 or GSTA2 | 9755286
MAR01374 | 15-deoxy-delta-12,14-PGJ2 + H2O <=> delta-12-prostaglandin J2 | cytosol | - | - | -
MAR01373 | delta-12-prostaglandin J2 <=> prostaglandin J2 | cytosol | - | - | -
MAR01332 | H2O + prostaglandin J2 => prostaglandin D2 | cytosol | - | - | 9755286, 10200320, 10200320, 11786541, 8521498, 8521498, 11786541 Closed in the default model.
MAR01367 | GSH + prostaglandin J2 <=> S-(PGJ2)-glutathione | cytosol | 1.1.1.188, 2.5.1.18 | MGST1 or GSTO2 or GSTP1 or MGST2 or GSTT2 or GSTZ1 or GSTT2B or GSTM1 or GSTM5 or GSTM3 or MGST3 or PTGES or GSTO1 or HPGDS or GSTM4 or GSTA4 or GSTA3 or GSTA5 or AKR1C3 or GSTK1 or GSTM2 or GSTA1 or GSTA2 | 9755286, 9755286
MAR01375 | 15-deoxy-prostaglandin J2 + H2O <=> prostaglandin J2 | cytosol | - | - | 10200320, 8521498, 11786541
MAR01379 | delta-12-prostaglandin J2 + GSH <=> S-(9-deoxy-delta9,12-PGD2)-glutathione | cytosol | 2.5.1.18 | MGST1 or GSTO2 or GSTP1 or MGST2 or GSTT2 or GSTZ1 or GSTT2B or GSTM1 or GSTM5 or GSTM3 or MGST3 or PTGES or GSTO1 or HPGDS or GSTM4 or GSTA4 or GSTA3 or GSTA5 or GSTK1 or GSTM2 or GSTA1 or GSTA2 | 9755286
MAR01382 | H+ + NADPH + S-(9-deoxy-delta9,12-PGD2)-glutathione <=> NADP+ + S-(11-OH-9-deoxy-delta9,12-PGD2)-glutathione | cytosol | 1.1.1.188 | AKR1C3 | 9755286
MAR01376 | 15-deoxy-prostaglandin J2 + H2O => delta-12-prostaglandin J2 | cytosol | - | - | 11786541, 8521498, 11786541, 8521498 Closed in the default model.
MAR01384 | 9-deoxy-delta12-PGD2 + GSH <=> S-(9-deoxy-delta12-PGD2)-glutathione | cytosol | 2.5.1.18 | MGST1 or GSTO2 or GSTP1 or MGST2 or GSTT2 or GSTZ1 or GSTT2B or GSTM1 or GSTM5 or GSTM3 or MGST3 or PTGES or GSTO1 or HPGDS or GSTM4 or GSTA4 or GSTA3 or GSTA5 or GSTK1 or GSTM2 or GSTA1 or GSTA2 | 9755286
MAR01387 | H+ + NADPH + S-(9-deoxy-delta12-PGD2)-glutathione <=> NADP+ + S-(11-hydroxy-9-deoxy-delta12-PGD2)-glutathione | cytosol | 1.1.1.188 | AKR1C3 | 9755286
MAR01388 | dihomo-gamma-linolenate + O2 => 15-HpETrE | cytosol | 1.13.11.33 | ALOX15 or ALOX15B | - Closed in the default model.
MAR01389 | 15(S)-HETrE + H2O => 15-HpETrE + 2 H+ | cytosol | - | - | 10617998, 1329675 Closed in the default model.
MAR01390 | dihomo-gamma-linolenate + 2 O2 => prostaglandin G1 | cytosol | 1.14.99.1 | PTGS2 or PTGS1 | 9115911, 9732298 Closed in the default model.
MAR01391 | dihomo-gamma-linolenate + 2 O2 => prostaglandin G1 | endoplasmic reticulum | 1.14.99.1 | PTGS2 or PTGS1 | 9115911, 9732298
MAR01393 | 2 H+ + prostaglandin G1 <=> H2O + prostaglandin H1 | endoplasmic reticulum | 1.14.99.1 | PTGS2 or PTGS1 | -
MAR01395 | H2O + prostaglandin A1 <=> prostaglandin E1 | cytosol | 4.2.1.- | RPP14 or SCARF2 | 234423
MAR01394 | prostaglandin E1 => prostaglandin H1 | cytosol | 5.3.99.3 | PTGES3 or PTGES2 or PTGES | 9732298, 9115911 Closed in the default model.
MAR01398 | GSH + prostaglandin A1 <=> S-(PGA1)-glutathione | cytosol | 2.5.1.18 | MGST1 or GSTO2 or GSTP1 or MGST2 or GSTT2 or GSTZ1 or GSTT2B or GSTM1 or GSTM5 or GSTM3 or MGST3 or PTGES or GSTO1 or HPGDS or GSTM4 or GSTA4 or GSTA3 or GSTA5 or GSTK1 or GSTM2 or GSTA1 or GSTA2 | 9755286
MAR01401 | prostaglandin A1 => prostaglandin C1 | cytosol | 5.3.3.9 | - | 234423 Closed in the default model.
MAR01402 | prostaglandin B1 => prostaglandin C1 | cytosol | 5.3.3.9 | - | 234423 Closed in the default model.

Genes: PTGS2, PTGS1, PTGIS, PTGES3, PTGES2, PTGES, TBXAS1, RPP14, SCARF2, AKR1C3, DHRS4, CBR1, CBR3, PTGDS, HPGDS, HPGD, FAAH, MGST1, GSTO2, GSTP1, MGST2, GSTT2, GSTZ1, GSTT2B, GSTM1, GSTM5, GSTM3, MGST3, GSTO1, GSTM4, GSTA4, GSTA3, GSTA5, GSTK1, GSTM2, GSTA1, GSTA2, ALOX15, ALOX15B